AGORA2 Acinetobacter calcoaceticus subsp anitratus XM1570: Cell wall biosynthesis
Organism: Acinetobacter calcoaceticus subsp anitratus XM1570
37 reactions and 33 genes.

- CMP + 2 H+ + Plasmenylethanolamine ⇌ 1-Alkenyl-2-acylglycerol + CDP-ethanolamine(1-) in the cytosol. R07384, encoded by WP_002116751.1 or B855_RS12645.
- Ethanolamine → Acetaldehyde + Ammonium in the cytosol. Ethanolamine ammonia-lyase (EC 4.3.1.7), encoded by B855_RS04235 or B855_RS04230 or (B855_RS02005 or WP_017480617.1).
- Ethanolamine + phosphate → (2-Aminoethyl)phosphonate + Hydrogen peroxide in the cytosol. Ethanolamine phosphorylase (EC 4.99.1.-), encoded by B855_RS16415.
- Acetyl-CoA + D-Glucosamine 1-phosphate → N-Acetyl-D-glucosamine 1-phosphate + CoA + H+ in the cytosol. glucosamine-1-phosphate N-acetyltransferase (EC 2.3.1.157), encoded by 1235833.3.2515_5_4.peg.
- ATP + Ammonium + Undecaprenyl-diphospho-N-acetylmuramoyl-(N-acetylglucosamine)-L-alanyl-D-glutamyl-L-lysyl-D-alanyl-D-alanine → ADP + H+ + phosphate + Undecaprenyl-diphospho-N-acetylmuramoyl-(N-acetylglucosamine)-L-alanyl-D-glutaminyl-L-lysyl-D-alanyl-D-alanine in the cytosol. glutamine synthetase (uaaAgld) (EC 6.3.1.2), encoded by B855_RS02815.
- 3-hydroxyadipyl-CoA + NAD+ → 2 H+ + NADH + 3-Oxoadipyl-CoA in the cytosol. 3-hydroxybutyryl-CoA dehydrogenase (EC 1.1.1.157), no gene assigned.
- Glycerol 3-phosphate + fa6coa,Iso-C16:0 CoA Isohexadecanoyl-CoA ⇌ 1-hexadecanoyl-sn-glycerol 3-phosphate + CoA in the cytosol. Hexadecanoyl(palmitoyl)-glycerol-3-phosphate O-acyltransferase, encoded by B855_RS12085.
- D-Glucosamine 1-phosphate ⇌ D-Glucosamine 6-phosphate in the cytosol. phosphoglucosamine mutase (EC 5.4.2.10), encoded by 1235833.3.2441_3.peg.
- Prenol-45n teichoic acid + 45 UDPglucose ⇌ 45 H+ + Prenol-45n teichoic acid-glucose substituted + 45 UDP in the cytosol. Polyglycerol-phosphate alpha-glucosyltransferase, encoded by B855_RS00795 or B855_RS17385.
- Glycerol 3-phosphate + Stearoyl-CoA (n-C18:0CoA) → 1-octadecanoyl-sn-glycerol 3-phosphate + CoA in the cytosol. Stearoyl-glycerol-3-phosphate O-acyltransferase, encoded by B855_RS12085.
- Glycerol 3-phosphate + Tetradecanoyl-CoA (n-C14:0CoA) ⇌ 1-tetradecanoyl-sn-glycerol 3-phosphate + CoA in the cytosol. Tetradecanoyl-CoA(myristoyl)-glycerol-3-phosphate O-acyltransferase, encoded by B855_RS12085.
- dTDP-4-dehydro-6-deoxy-alpha-D-glucose(2-) → dTDP-4-dehydro-6-deoxy-L-mannose(2-) in the cytosol. DTDP-4-Dehydrorhamnose 3, 5-Epimerase (EC 5.1.3.13), encoded by B855_RS18825 or WP_017482354.1.
- Myristoyllipoteichoic acid (n=24), linked, unsubstituted + 24 UDPglucose ⇌ 24 H+ + Myristoyllipoteichoic acid (n=24), linked, glucose substituted + 24 UDP in the cytosol. Myristoyl-lipoteichoic acid synthesis n=24 linked glucose substituted, encoded by B855_RS17385 or B855_RS00795.
- Palmitoyllipoteichoic acid (n=24), linked, unsubstituted + 24 UDPglucose ⇌ 24 H+ + Palmitoyllipoteichoic acid (n=24), linked, glucose substituted + 24 UDP in the cytosol. Palmitoyl-lipoteichoic acid synthesis n=24 linked glucose substituted, encoded by B855_RS17385 or B855_RS00795.
- Stearoyllipoteichoic acid (n=24), linked, unsubstituted + 24 UDPglucose ⇌ 24 H+ + Stearoyllipoteichoic acid (n=24), linked, glucose substituted + 24 UDP in the cytosol. Stearoyl-lipoteichoic acsd synthesis n=24 linked glucose substituted, encoded by B855_RS17385 or B855_RS00795.
- Anteisopentadecanoyllipoteichoic acid (n=24), linked, unsubstituted + 24 UDPglucose ⇌ Anteisopentadecanoyllipoteichoic acid (n=24), linked, glucose substituted + 24 H+ + 24 UDP in the cytosol. Anteisopentadecanoyl-lipoteichoic acid synthesis n=24 linked glucose substituted, encoded by B855_RS00795 or B855_RS17385.
- Anteisoheptadecanoyllipoteichoic acid (n=24), linked, unsubstituted + 24 UDPglucose ⇌ Anteisoheptadecanoyllipoteichoic acid (n=24), linked, glucose substituted + 24 H+ + 24 UDP in the cytosol. Anteisoheptadecanoyl-lipoteichoic acid synthesis n=24 linked glucose substituted, encoded by B855_RS00795 or B855_RS17385.
- Isotetradecanoyllipoteichoic acid (n=24), linked, unsubstituted + 24 UDPglucose ⇌ 24 H+ + Isotetradecanoyllipoteichoic acid (n=24), linked, glucose substituted + 24 UDP in the cytosol. Isotetradecanoyl-lipoteichoic acid synthesis n=24 linked glucose substituted, encoded by B855_RS00795 or B855_RS17385.
- Isopentadecanoyllipoteichoic acid (n=24), linked, unsubstituted + 24 UDPglucose ⇌ 24 H+ + Isopentadecanoyllipoteichoic acid (n=24), linked, glucose substituted + 24 UDP in the cytosol. Isopentadecanoyl-lipoteichoic acid synthesis n=24 linked glucose substituted, encoded by B855_RS00795 or B855_RS17385.
- Isohexadecanoyllipoteichoic acid (n=24), linked, unsubstituted + 24 UDPglucose ⇌ 24 H+ + Isohexadecanoyllipoteichoic acid (n=24), linked, glucose substituted + 24 UDP in the cytosol. Isohexadecanoyl-lipoteichoic acid synthesis n=24 linked glucose substituted, encoded by B855_RS17385 or B855_RS00795.
- Isoheptadecanoyllipoteichoic acid (n=24), linked, unsubstituted + 24 UDPglucose ⇌ 24 H+ + Isoheptadecanoyllipoteichoic acid (n=24), linked, glucose substituted + 24 UDP in the cytosol. Isoheptadecanoyl-lipoteichoic acid synthesis n=24 linked glucose substituted, encoded by B855_RS17385 or B855_RS00795.
- H+ + NADPH + UDP-N-acetyl-3-O-(1-carboxyvinyl)-D-glucosamine → NADP+ + UDP-N-acetylmuramate in the cytosol. UDP-N-acetylenolpyruvoylglucosamine reductase (EC 1.1.1.158), encoded by B855_RS04630 or WP_017480924.1.
- L-alanine + ATP + UDP-N-acetylmuramate → ADP + H+ + phosphate + UDP-N-acetylmuramoyl-L-alanine in the cytosol. UDP-N-acetylmuramoyl-L-alanine synthetase (EC 6.3.2.8), encoded by B855_RS13435 or WP_017481312.1.
- ATP + D-Glutamate + UDP-N-acetylmuramoyl-L-alanine → ADP + H+ + phosphate + UDP-N-acetylmuramoyl-L-alanyl-D-glutamate in the cytosol. UDP-N-acetylmuramoyl-L-alanyl-D-glutamate synthetase (EC 6.3.2.9), encoded by WP_017481915.1 or B855_RS14480.
- ATP + L-lysine + UDP-N-acetylmuramoyl-L-alanyl-D-glutamate ⇌ ADP + H+ + phosphate + UDP-N-acetylmuramoyl-L-alanyl-alpha-D-glutamyl-L-lysine in the cytosol. UDP-N-acetylmuramoyl-L-alanyl-D-glutamate:L-lysine ligase, encoded by B855_RS08860 or WP_005802899.1.
- meso-2,6-Diaminoheptanedioate + ATP + UDP-N-acetylmuramoyl-L-alanyl-D-glutamate → ADP + H+ + phosphate + UDP-N-acetylmuramoyl-L-alanyl-D-gamma-glutamyl-meso-2,6-diaminopimelate in the cytosol. UDP-N-acetylmuramoyl-L-alanyl-D-glutamyl-meso-2,6-diaminopimelate synthetase (EC 6.3.2.13), encoded by B855_RS12655.
- D-Alanyl-D-alanine + ATP + UDP-N-acetylmuramoyl-L-alanyl-D-gamma-glutamyl-meso-2,6-diaminopimelate → ADP + H+ + phosphate + UDP-N-acetylmuramoyl-L-alanyl-D-glutamyl-meso-2,6-diaminopimeloyl-D-alanyl-D-alanine in the cytosol. UDP-N-acetylmuramoyl-L-alanyl-D-glutamyl-meso-2,6-diaminopimeloyl-D-alanyl-D-alanine synthetase (EC 6.3.2.15), no gene assigned.
- Undecaprenyl phosphate + UDP-N-acetylmuramoyl-L-alanyl-D-glutamyl-meso-2,6-diaminopimeloyl-D-alanyl-D-alanine → Undecaprenyl-diphospho-N-acetylmuramoyl-L-alanyl-D-glutamyl-meso-2,6-diaminopimeloyl-D-alanyl-D-alanine + UMP in the cytosol. phospho-N-acetylmuramoyl-pentapeptide-transferase (meso-2,6-diaminopimelate) (EC 2.7.8.13), encoded by B855_RS12645 or WP_002116751.1.
- UDP-N-acetyl-alpha-D-glucosamine(2-) + Undecaprenyl-diphospho-N-acetylmuramoyl-L-alanyl-D-glutamyl-meso-2,6-diaminopimeloyl-D-alanyl-D-alanine → H+ + Undecaprenyl-diphospho-N-acetylmuramoyl-(N-acetylglucosamine)-L-ala-D-glu-meso-2,6-diaminopimeloyl-D-ala-D-ala + UDP in the cytosol. UDP-N-acetylglucosamine-N-acetylmuramyl-(pentapeptide)pyrophosphoryl-undecaprenol N-acetylglucosamine transferase (EC 2.4.1.227), encoded by WP_005078668.1 or B855_RS13440.
- ATP + Ammonium + Undecaprenyl-diphospho-N-acetylmuramoyl-(N-acetylglucosamine)-L-ala-D-glu-meso-2,6-diaminopimeloyl-D-ala-D-ala → ADP + H+ + phosphate + Undecaprenyl-diphospho-N-acetylmuramoyl-(N-acetylglucosamine)-L-alanyl-D-glutaminyl-meso-2,6-diaminopimeloyl-D-alanyl-D-alanine in the cytosol. glutamine synthetase (uaagmda) (EC 6.3.1.2), encoded by B855_RS02815.
- Peptidoglycan polymer (n-1 subunits) + H+ + Undecaprenyl-diphospho-N-acetylmuramoyl-(N-acetylglucosamine)-L-ala-D-glu-meso-2,6-diaminopimeloyl-D-ala-D-ala → Peptidoglycan polymer (n subunits) + CO2 + Undecaprenyl diphosphate in the cytosol. Peptidoglycan subunit synthesis, encoded by B855_RS12630 or B855_RS03260.
- H2O + Undecaprenyl diphosphate → H+ + phosphate + Undecaprenyl phosphate in the cytosol. undecaprenyl-diphosphatase (EC 3.6.1.27), encoded by WP_016143164.1 or B855_RS16660 or WP_017481218.1.
- UDP-N-acetylmuramoyl-L-alanyl-gamma-D-glutamyl-L-lysyl-D-alanyl-D-alanine + Undecaprenyl phosphate → Undecaprenyl-diphospho-N-acetylmuramoyl-L-alanyl-gamma-D-glutamyl-L-lysyl-D-alanyl-D-alanine + UMP in the cytosol. phospho-N-acetylmuramoyl-pentapeptide-transferase (gamma-glutamate) (EC 2.7.8.13), encoded by B855_RS12645 or WP_002116751.1.
- Undecaprenyl-diphospho-N-acetylmuramoyl-L-alanyl-gamma-D-glutamyl-L-lysyl-D-alanyl-D-alanine + UDP-N-acetyl-alpha-D-glucosamine(2-) → H+ + Undecaprenyl-diphospho-N-acetylmuramoyl-(N-acetylglucosamine)-L-alanyl-gamma-D-glutamyl-L-lysyl-D-alanyl-D-alanine + UDP in the cytosol. UDP-N-acetylglucosamine-N-acetylmuramyl-(pentapeptide)pyrophosphoryl-undecaprenol N-acetylglucosamine transferase (EC 2.4.1.227), encoded by WP_005078668.1 or B855_RS13440.
- ATP + Ammonium + Undecaprenyl-diphospho-N-acetylmuramoyl-(N-acetylglucosamine)-L-alanyl-gamma-D-glutamyl-L-lysyl-D-alanyl-D-alanine → ADP + H+ + phosphate + Undecaprenyl-diphospho-N-acetylmuramoyl-(N-acetylglucosamine)-L-alanyl-D-isoglutaminyl-L-lysyl-D-alanyl-D-alanine in the cytosol. glutamine synthetase (uaaGgla) (EC 6.3.1.2), encoded by B855_RS02815.
- Farnesyl diphosphate + 8 Isopentenyl diphosphate → 8 Diphosphate + Undecaprenyl diphosphate in the cytosol. Undecaprenyl diphosphate synthase (EC 2.5.1.31), encoded by B855_RS04970.
- 2-Octaprenyl-6-methoxy-1,4-benzoquinone + S-Adenosyl-L-methionine → 2-Octaprenyl-3-methyl-6-methoxy-1,4-benzoquinone + S-Adenosyl-L-homocysteine + H+ in the cytosol. URFGTT (EC 2.1.1.-), encoded by 1235833.3.2768_13.peg.